One subsystem of Generated by homology with MetaCyc database (JunGeng/Microbiota-D3), a genome-scale metabolic model of an organism or community that the file does not name: 3 reactions and 2 genes.

reaction | equation | compartment | EC | gene rule | PMID
GTP cyclohydrolase II | GTP + 3 H2O → 2,5-diamino-6-(5-phospho-D-ribosylamino)pyrimidin-4(3H)-one + formate + diphosphate + 2 H+ | system | 3.5.4.25 | WP_003499353.1 | -
diaminohydroxyphosphoribosylaminopyrimidine deaminase | 2,5-diamino-6-(5-phospho-D-ribosylamino)pyrimidin-4(3H)-one + H+ + H2O → ammonium + 5-amino-6-(5-phospho-D-ribosylamino)uracil | system | 3.5.4.26 | WP_003499355.1 | -
5-amino-6-(5-phosphoribosylamino)uracil reductase | 5-amino-6-(5-phospho-D-ribosylamino)uracil + NADPH + H+ → 5-amino-6-(5-phospho-D-ribitylamino)uracil + NADP+ | system | 1.1.1.193 | WP_003499355.1 | -

Subsystem: toxoflavin biosynthesis